One subsystem of AGORA2 Bacillus cereus FRI 35, a genome-scale metabolic model of Bacillus cereus FRI 35, version 2.01: 5 reactions and 9 genes.

1. Propanoate:CoA ligase (AMP-forming) irreversible
   ATP + H+ + Propionate -> Propinol adenylate + Diphosphate  (cytosol)
   Genes: BCK_RS12520

2. Propinol Adenylate:Coa Ligase (AMP-Forming) Ec:6.2.1.17 Ec:6.2.1.1
   Propinol adenylate + CoA <-> AMP + H+ + Propanoyl-CoA  (cytosol)
   Genes: BCK_RS12520

3. ATP:(R)-Glycerate 3-Phosphotransferase Ec:2.7.1.31
   ATP + D-glycerate -> 3-Phospho-D-glycerate + ADP + H+  (cytosol)
   Genes: BCK_RS24020 or BCK_RS01540 or BCK_RS06610 or BCK_RS22085 or WP_000869572.1 or BCK_RS07445 or BCK_RS06390

4. Isocitrate:NADP+ Oxidoreductase (Decarboxylating) Ec:1.1.1.42
   Isocitrate + NADP+ <-> oxalatosuccinate(3-) + H+ + NADPH  (cytosol)
   Genes: BCK_RS12905

5. Oxalosuccinate:NADP+ Oxidoreductase (Decarboxylating) Ec:1.1.1.42
   oxalatosuccinate(3-) + H+ -> 2-Oxoglutarate + CO2  (cytosol)
   Genes: BCK_RS12905

Subsystem: Unassigned